One subsystem of Lactobacillus panis DSM 6035 (Tjmoutinho/Lactobacillus), a genome-scale metabolic model of Limosilactobacillus panis DSM 6035: 8 reactions and 6 genes.
The model file names no subsystems; reactions are grouped by the subsystem or pathway that their identifiers have in BiGG, VMH, KEGG or MetaCyc, so a group may be only a fragment of its pathway.

- D-Ribulose5-phosphate -> Formate + H+ + 3-4-dihydroxy-2-butanone4-phosphate in the cytosol. D-ribulose 5-phosphate formate-lyase (L-3,4-dihydroxybutan-2-one 4-phosphate-forming) (EC 4.1.99.12), encoded by 1423782_._4_._peg_._1736 and 1423782_._4_._peg_._1736.
- 4--1-D-Ribitylamino-5-aminouracil + 3-4-dihydroxy-2-butanone4-phosphate <-> 2 H2O + Phosphate + H+ + 6-7-Dimethyl-8--1-D-ribityllumazine in the cytosol. 5-amino-6-(D-ribitylamino)uracil butanedionetransferase (EC 2.5.1.78), encoded by 1423782_._4_._peg_._1737.
- H+ + 2 6-7-Dimethyl-8--1-D-ribityllumazine -> Riboflavin + 4--1-D-Ribitylamino-5-aminouracil in the cytosol. 6,7-Dimethyl-8-(1-D-ribityl)lumazine:6,7-dimethyl-8-(1-D-ribityl)lumazine 2,3-butanediyltransferase (EC 2.5.1.9), encoded by 1423782_._4_._peg_._1735.
- ATP + Riboflavin <-> ADP + FMN + H+ in the cytosol. ATP:riboflavin 5'-phosphotransferase (EC 2.7.1.26), encoded by 1423782_._4_._peg_._1079 and 1423782_._4_._peg_._1079.
- ATP + FMN -> PPi + FAD in the cytosol. ATP:FMN adenylyltransferase (EC 2.7.7.2), encoded by 1423782_._4_._peg_._1079 and 1423782_._4_._peg_._1079.
- 3 H2O + GTP -> PPi + Formate + 3 H+ + 2,5-Diamino-6-(5'-phosphoribosylamino)-4-pyrimidineone in the cytosol. GTP 7,8-8,9-dihydrolase (diphosphate-forming) (EC 3.5.4.25), encoded by 1423782_._4_._peg_._1736.
- H2O + H+ + 2,5-Diamino-6-(5'-phosphoribosylamino)-4-pyrimidineone -> NH3 + 5-Amino-6--5-phosphoribosylaminouracil in the cytosol. 2,5-Diamino-6-hydroxy-4-(5-phosphoribosylamino)-pyrimidine 2-aminohydrolase (EC 3.5.4.26), encoded by (1423782_._4_._peg_._1734 and 1423782_._4_._peg_._1734) or 1423782_._4_._peg_._1954.
- NADP + 5-Amino-6--5-phosphoribitylaminouracil <-> NADPH + H+ + 5-Amino-6--5-phosphoribosylaminouracil in the cytosol. 5-amino-6-(5-phosphoribitylamino)uracil:NADP+ 1'-oxidoreductase (EC 1.1.1.193), encoded by 1423782_._4_._peg_._1734 or 1423782_._4_._peg_._1734.

Genes: 1423782_._4_._peg_._1736, 1423782_._4_._peg_._1079, 1423782_._4_._peg_._1737, 1423782_._4_._peg_._1735, 1423782_._4_._peg_._1734, 1423782_._4_._peg_._1954

Subsystem: Riboflavin metabolism